Organism: Mus musculus
Category: Metabolite Pathway / Metabolic

Description
A triglyceride (TG, triacylglycerol, TAG, or triacylglyceride) is an ester derived from glycerol and three fatty acids. Triglycerides are the main constituents of body fat in humans and other animals, as well as vegetable fat. They are also present in the blood to enable the bidirectional transference of adipose fat and blood glucose from the liver, and are a major component of human skin oils. (Wikipedia) De novo biosynthesis of triglycerides is also known as the phosphatidic acid pathway, and it is mainly associated with the liver and adipose tissue. All membrane-localized enzymes are coloured dark green in the image. First, dihydroxyacetone phosphate (or glycerone phosphate) from glycolysis is used by the cytosolic enzyme glycerol-3-phosphate dehydrogenase [NAD(+)] to synthesize sn-glycerol 3-phosphate. Second, the mitochondrial outer membrane enzyme glycerol-3-phosphate acyltransferase esterifies an acyl-group to the sn-1 position of sn-glycerol 3-phosphate to form 1-acyl-sn-glycerol 3-phosphate (lysophosphatidic acid or LPA). The next three steps are localized to the endoplasmic reticulum membrane. The enzyme 1-acyl-sn-glycerol-3-phosphate acyltransferase converts LPA into phosphatidic acid (1,2-diacyl-sn-glycerol 3-phosphate) by esterifying an acyl-group to the sn-2 position of the glycerol backbone. Next, magnesium-dependent phosphatidate phosphatase catalyzes the conversion of phosphatidic acid into diacylglycerol. Last, the enzyme diacylglycerol O-acyltransferase synthesizes triacylglycerol from diacylglycerol and a fatty acyl-CoA.

Reactions among these elements
1. Dihydroxyacetone phosphate + NADH => Glycerol 3-phosphate + NAD; catalyst: Glycerol-3-phosphate dehydrogenase [NAD(+)], cytoplasmic (Gpd1)
2. Tetracosanoyl-CoA   + Glycerol 3-phosphate => Coenzyme A + LysoPA(24:0/0:0); catalyst: Glycerol-3-phosphate acyltransferase (Gpam)
3. LysoPA(24:0/0:0) + γ-Linolenoyl-CoA => Coenzyme A + PA(24:0/18:3(6Z,9Z,12Z)); catalyst: 1-Acyl-sn-glycerol-3-phosphate acyltransferase
4. PA(24:0/18:3(6Z,9Z,12Z)) + Water => DG(24:0/18:3(6Z,9Z,12Z)/0:0) + Phosphate; catalyst: Phosphatidate phosphatase
5. DG(24:0/18:3(6Z,9Z,12Z)/0:0) + Arachidonyl-CoA => TG(24:0/18:3(6Z,9Z,12Z)/20:4(5Z,8Z,11Z,14Z)) + Coenzyme A; catalyst: Diacylglycerol O-acyltransferase

Proteins
Glycerol-3-phosphate dehydrogenase [NAD(+)], cytoplasmic (Gpd1, P13707); Glycerol-3-phosphate dehydrogenase [NAD(+)], cytoplasmic (Gpd1, Q5DTS5); Glycerol-3-phosphate acyltransferase; 1-acyl-sn-glycerol-3-phosphate acyltransferase

Genes in the diagram
Gpam, Agpat1, Lpin1, Dgat1

Metabolites
Arachidonyl-CoA; Coenzyme A; DG(24:0/18:3(6Z,9Z,12Z)/0:0); Dihydroxyacetone phosphate; Glycerol 3-phosphate; Hydrogen Ion; LysoPA(24:0/0:0); NAD; NADH; PA(24:0/18:3(6Z,9Z,12Z)); Phosphate; Tetracosanoyl-CoA  ; TG(24:0/18:3(6Z,9Z,12Z)/20:4(5Z,8Z,11Z,14Z)); Water; γ-Linolenoyl-CoA

References
PMID 3027100, PMID 3755721, PMID 3015943, PMID 1721057, PMID 16682971, PMID 16141072, PMID 9299423, PMID 14656967, PMID 15367102, PMID 11792863, PMID 11138012, PMID 9789033

Pathway: De Novo Triacylglycerol Biosynthesis TG(24:0/18:3(6Z,9Z,12Z)/20:4(5Z,8Z,11Z,14Z)) (SMP0134774)